One subsystem of Path2Models BMID000000141832, a genome-scale metabolic model of Leptospira interrogans serogroup Icterohaemorrhagiae serovar Lai (strain 56601): 21 reactions and 19 genes.
The model assigns no subsystems; reactions are grouped by the KEGG pathway of their KEGG reaction, so a group may be only a fragment of its pathway. Arrows are two-way because the pipeline did not curate directions.

1. 5,10-Methylenetetrahydrofolate:dUMP C-methyltransferase, EC 2.1.1.45
   (6R)-5,10-methylenetetrahydrofolate + dUMP ⇌ dTMP + dihydrofolate(2-)  (intracellular)
   Genes: LA_0789 or MetaCyc_GJBB_1227_MONOMER

2. 5,6,7,8-tetrahydrofolate:NADP+ oxidoreductase, EC 1.5.1.3
   H(+) + dihydrofolate(2-) + NADPH ⇌ NADP(+) + (6S)-5,6,7,8-tetrahydrofolate  (intracellular)

3. 5-methyltetrahydrofolate:NADP+ oxidoreductase, EC 1.5.1.20, 1.7.99.5
   H(+) + (6R)-5,10-methylenetetrahydrofolate + NADPH ⇌ 5-methyltetrahydrofolate(2-) + NADP(+)  (intracellular)
   Genes: LB_002

4. 5-Methyltetrahydrofolate:L-homocysteine S-methyltransferase, EC 2.1.1.13, 2.1.1.14
   L-methionine zwitterion + (6S)-5,6,7,8-tetrahydrofolate ⇌ homocysteine zwitterion + 5-methyltetrahydrofolate(2-)  (intracellular)
   Genes: LB_108 or MetaCyc_GJBB_3544_MONOMER

5. 5-methyltetrahydrofolate:NAD+ oxidoreductase, EC 1.5.1.20
   H(+) + NADH(2-) + (6R)-5,10-methylenetetrahydrofolate ⇌ 5-methyltetrahydrofolate(2-) + NAD(+)  (intracellular)
   Genes: LB_002 or MetaCyc_GJBB_3459_MONOMER

6. 5-methyltetrahydrofolate:ferredoxin oxidoreductase, EC 1.5.7.1
   2 H(+) + 2 reduced ferredoxin + (6R)-5,10-methylenetetrahydrofolate ⇌ 2 oxidized ferredoxin + 5-methyltetrahydrofolate(2-)  (intracellular)
   Genes: LB_002

7. Trimethylsulfonium:tetrahydrofolate N-methyltransferase, EC 2.1.1.19
   H(+) + 5-methyltetrahydrofolate(2-) + dimethyl sulfide ⇌ trimethylsulfonium + (6S)-5,6,7,8-tetrahydrofolate  (intracellular)

8. 10-Formyltetrahydrofolate:5'-phosphoribosylglycinamide formyltransferase, EC 2.1.2.2
   H(+) + N(2)-formyl-N(1)-(5-phospho-D-ribosyl)glycinamide(2-) + (6S)-5,6,7,8-tetrahydrofolate ⇌ 10-formyltetrahydrofolate(2-) + N(1)-(5-phospho-D-ribosyl)glycinamide(1-)  (intracellular)
   Genes: LA_2282 or LA_4266 or LA_2283 or MetaCyc_GJBB_1855_MONOMER

9. 10-Formyltetrahydrofolate:5'-phosphoribosyl-5-amino-4-imidazolecarboxamide formyltransferase, EC 2.1.2.3
   10-formyltetrahydrofolate(2-) + 5-amino-1-(5-phospho-D-ribosyl)imidazole-4-carboxamide(2-) ⇌ 5-formamido-1-(5-phospho-D-ribosyl)imidazole-4-carboxamide(2-) + (6S)-5,6,7,8-tetrahydrofolate  (intracellular)
   Genes: LA_2283 or LA_2282 or LA_4266 or MetaCyc_GJBB_1856_MONOMER

10. 5,10-Methylenetetrahydrofolate:glycine hydroxymethyltransferase, EC 2.1.2.1
   (6R)-5,10-methylenetetrahydrofolate + H2O + glycine ⇌ L-serine + (6S)-5,6,7,8-tetrahydrofolate  (intracellular)
   Genes: LA_1409 or LA_0362 or MetaCyc_GJBB_1121_MONOMER

11. S-aminomethyldihydrolipoylprotein:(6S)-tetrahydrofolate aminomethyltransferase (ammonia-forming), EC 2.1.2.10
   NH4(+) + dihydrolipoylprotein + (6R)-5,10-methylenetetrahydrofolate ⇌ (6S)-5,6,7,8-tetrahydrofolate + S(8)-aminomethyldihydrolipoylprotein  (intracellular)
   Genes: LA_0362 or LA_1409

12. R04326, EC 2.1.2.2
   H2O + N(1)-(5-phospho-D-ribosyl)glycinamide(1-) + (6R)-5,10-methenyltetrahydrofolate ⇌ 2 H(+) + N(2)-formyl-N(1)-(5-phospho-D-ribosyl)glycinamide(2-) + (6S)-5,6,7,8-tetrahydrofolate  (intracellular)
   Genes: LA_2282 or LA_4266

13. 10-Formyltetrahydrofolate:L-methionyl-tRNA N-formyltransferase, EC 2.1.2.9
   (6S)-5,6,7,8-tetrahydrofolate + N-formylmethionyl-tRNA(fMet) ⇌ 10-formyltetrahydrofolate(2-) + Met-tRNA(Met)  (intracellular)
   Genes: LA_1596 or LA_2396

14. 5,10-Methenyltetrahydrofolate 5-hydrolase (decyclizing), EC 3.5.4.9, 6.3.4.3
   H2O + (6R)-5,10-methenyltetrahydrofolate ⇌ H(+) + 10-formyltetrahydrofolate(2-)  (intracellular)
   Genes: LA_1865 or MetaCyc_GJBB_1496_MONOMER

15. Formate:tetrahydrofolate ligase (ADP-forming), EC 3.5.4.9, 6.3.4.3
   ATP + formate + (6S)-5,6,7,8-tetrahydrofolate ⇌ 10-formyltetrahydrofolate(2-) + ADP + phosphate  (intracellular)
   Genes: LA_2282 or LA_2283 or LA_4266

16. 10-Formyltetrahydrofolate amidohydrolase, EC 3.5.1.10
   H2O + 10-formyltetrahydrofolate(2-) ⇌ H(+) + formate + (6S)-5,6,7,8-tetrahydrofolate  (intracellular)

17. 5,10-Methylenetetrahydrofolate:D-alanine 2-hydroxymethyltransferase, EC 2.1.2.7
   D-alanine zwitterion + (6R)-5,10-methylenetetrahydrofolate + H2O ⇌ 2-methylserine zwitterion + (6S)-5,6,7,8-tetrahydrofolate  (intracellular)
   Genes: LA_0362 or LA_1409

18. 5,10-methylenetetrahydrofolate:NAD+ oxidoreductase, EC 1.5.1.15, 1.5.1.5
   (6R)-5,10-methylenetetrahydrofolate + NAD(+) ⇌ NADH(2-) + (6R)-5,10-methenyltetrahydrofolate  (intracellular)
   Genes: LA_1865 or MetaCyc_GJBB_1496_MONOMER

19. 5,10-methylenetetrahydrofolate:NADP+ oxidoreductase, EC 1.5.1.5
   (6R)-5,10-methylenetetrahydrofolate + NADP(+) ⇌ (6R)-5,10-methenyltetrahydrofolate + NADPH  (intracellular)
   Genes: LA_1865 or MetaCyc_GJBB_1496_MONOMER

20. 5-Formyltetrahydrofolate cyclo-ligase (ADP-forming), EC 6.3.3.2
   H(+) + ATP + 5-Formyltetrahydrofolate ⇌ H(+) + (6R)-5,10-methenyltetrahydrofolate + ADP + phosphate  (intracellular)
   Genes: LA_1247

21. S-Aminomethyldihydrolipoylprotein:(6S)-tetrahydrofolate aminomethyltransferase (ammonia-forming), EC 2.1.2.10
   H2O + (6R)-5,10-methenyltetrahydrofolate ⇌ H(+) + 5-Formyltetrahydrofolate  (intracellular)
   Genes: LA_0362

Subsystem: One carbon pool by folate